Tryptophan metabolism in Turicibacter sanguinis
Subsystem of 154288.73 (emmamglass/ProbioticsAndWomensHealth), a genome-scale metabolic model of Turicibacter sanguinis. It holds 8 reactions and 6 genes.
The model file names no subsystems; reactions are grouped by the subsystem or pathway that their identifiers have in BiGG, VMH, KEGG or MetaCyc, so a group may be only a fragment of its pathway.
The model names genes by KEGG entries, such as cia:BEN51_12665. These are probably homologs, not this organism's own genes.

1. Arylformamidase (rxn34212_c), EC 3.5.1.9
   N-Formylkynurenine + H2O <=> L-Kynurenine + Formate + H+  (cytosol)
   Genes: cia:BEN51_12665

2. Aryl-formylamine amidohydrolase (rxn03362_c), EC 3.5.1.9
   5-Hydroxy-N-formylkynurenine + H2O <=> 5-Hydroxykynurenine + Formate + H+  (cytosol)
   Genes: cia:BEN51_12665

3. N-Formylanthranilate amidohydrolase (rxn00729_c), EC 3.5.1.9
   Formylanthranilate + H2O <=> Formate + H+ + Anthranilate  (cytosol)
   Genes: cia:BEN51_12665

4. Indole Acetamide Hydrolase (rxn38702_c), EC 3.5.1.4
   Indole-3-acetamide + H2O => Indoleacetate + NH3  (cytosol)
   Genes: vei:Veis_0353 or lagg:B0E33_10030

5. Indole-3-acetaldehyde:NAD+ oxidoreductase (rxn31901_c), EC 1.2.1.3
   Indoleacetaldehyde + H2O + NAD <=> NADH + 2 H+ + Indoleacetate  (cytosol)
   Genes: tsg:HLK68_13975

6. 2-Aminophenol:Oxygen Oxidoreductase (Dimerizing) (rxn00054_c), EC 1.10.3.4
   4 o-Aminophenol + 3 O2 => 2 Isophenoxazine + 6 H2O  (cytosol)
   Genes: scw:TU94_26000

7. 5-Hydroxyindoleacetaldehyde:NAD+ oxidoreductase (rxn33432_c), EC 1.2.1.3
   5-Hydroxyindoleacetaldehyde + H2O + NAD <=> 5-Hydroxyindoleacetate + NADH + 2 H+  (cytosol)
   Genes: tsg:HLK68_13975

8. Acetyl-CoA:aralkylamine N-acetyltransferase (rxn02084_c), EC 2.3.1.87
   Serotonin + Acetyl-CoA => N-Acetylserotonin + CoA + H+  (cytosol)
   Genes: dto:TOL2_C19160

Genes: cia:BEN51_12665, vei:Veis_0353, lagg:B0E33_10030, scw:TU94_26000, tsg:HLK68_13975, dto:TOL2_C19160